testcomputeFluxSplitsData (opencobra/cobratoolbox): Alanine and aspartate metabolism
Organism: Homo sapiens
13 reactions and 13 genes.

1. Alanine-Glyoxylate Transaminase (Irreversible), Mitochondrial, EC 2.6.1.44
   L-Alanine + Glyoxylate -> Pyruvate + Glycine  (mitochondrion)
   Genes: AGXT2 or ETNPPL
   Evidence: PMID 15240345, 9038835, 9783918

2. L-Asparaginase, Mitochondrial, EC 3.5.1.1
   Water + L-Asparagine -> L-Aspartate + Ammonium  (mitochondrion)
   Genes: ASRGL1
   Evidence: PMID 11984834

3. Aspartate N-Acetyltransferase, Mitochondrial, EC 2.3.1.17
   L-Aspartate + Acetyl Coenzyme A -> Proton + Coenzyme A + N-Acetyl-L-Aspartate  (mitochondrion)
   Evidence: PMID 11279290

4. Aspartate Transaminase, EC 2.6.1.1
   2-Oxoglutarate + L-Aspartate <-> L-Glutamate + Oxaloacetate  (mitochondrion)
   Genes: GOT2
   Evidence: PMID 6930651

5. D-Aspartate Oxidase, Peroxisomal, EC 1.4.3.1
   Oxygen + Water + D-Aspartate -> Hydrogen Peroxide + Ammonium + Oxaloacetate  (peroxisome)
   Genes: DDO or DDO
   Evidence: PMID 12209855, 9820813

6. N-Acetyl-L-Aspartate Amidohydrolase, EC 3.5.1.15
   Water + N-Acetyl-L-Aspartate -> L-Aspartate + Acetate  (cytosol)
   Genes: ASPA or ACY3
   Evidence: PMID 8252036

7. Argininosuccinate Synthase, EC 6.3.4.5
   Adenosine Triphosphate + L-Aspartate + L-Citrulline -> Proton + Adenosine Monophosphate + Diphosphate + L-Arginosuccinic Acid  (cytosol)
   Genes: ASS1 or ASS1
   Evidence: PMID 1008818

8. Argininosuccinate Lyase, EC 4.3.2.1
   L-Arginosuccinic Acid <-> Fumarate + L-Arginine  (cytosol)
   Genes: ASL
   Evidence: PMID 11747432, 12408190, 3463959, 14770310
   Note: SAB  see PMID 14770310

9. Asparagine Synthase (Glutamine-Hydrolysing), EC 6.3.5.4
   Water + Adenosine Triphosphate + L-Aspartate + L-Glutamine -> Proton + L-Glutamate + Adenosine Monophosphate + Diphosphate + L-Asparagine  (cytosol)
   Genes: ASNS or ASNS or ASNS
   Evidence: PMID 2564390, 2886907, 14530974
   Note: SAB  see Kanai and Hediger 2004 (2003), PMID 14530974

10. L-Asparagine Amidohydrolase / Cyanoamino Acid Metabolism / Nitrogen Metabolism Ec:3.5.1.1 Ec:3.5.1.38
   Water + L-Asparagine -> Ammonium + L-Aspartate  (cytosol)
   Genes: ASPG
   Evidence: PMID 4311065, 4894450

11. Aspartate Transaminase, EC 2.6.1.1
   2-Oxoglutarate + L-Aspartate -> L-Glutamate + Oxaloacetate  (cytosol)
   Genes: GOT1
   Evidence: PMID 2225456, 6930651

12. Aspartate Transaminase, EC 2.6.1.1
   L-Glutamate + Oxaloacetate -> 2-Oxoglutarate + L-Aspartate  (cytosol)
   Genes: GOT1
   Evidence: PMID 2225456, 6930651

13. Alanine Racemase, EC 5.1.1.1
   L-Alanine <-> D-Alanine  (cytosol)
   Genes: PLPBP
   Evidence: PMID 14530974
   Note: SAB  see Kanai and Hediger 2004 (2003), PMID 14530974